Organism: Rattus norvegicus
Category: Metabolic

## Description
A triglyceride (TG, triacylglycerol, TAG, or triacylglyceride) is an ester derived from glycerol and three fatty acids. Triglycerides are the main constituents of body fat in humans and other animals, as well as vegetable fat. They are also present in the blood to enable the bidirectional transference of adipose fat and blood glucose from the liver, and are a major component of human skin oils (Wikipedia). De novo biosynthesis of triglycerides is also known as the phosphatidic acid pathway, and it is mainly associated with the liver and adipose tissue. All membrane-localized enzymes are coloured dark green in the image. First, dihydroxyacetone phosphate (or glycerone phosphate) from glycolysis is used by the cytosolic enzyme glycerol-3-phosphate dehydrogenase [NAD(+)] to synthesize sn-glycerol 3-phosphate. Second, the mitochondrial outer membrane enzyme glycerol-3-phosphate acyltransferase esterifies an acyl-group to the sn-1 position of sn-glycerol 3-phosphate to form 1-acyl-sn-glycerol 3-phosphate (lysophosphatidic acid or LPA). The next three steps are localized to the endoplasmic reticulum membrane. The enzyme 1-acyl-sn-glycerol-3-phosphate acyltransferase converts LPA into phosphatidic acid (1,2-diacyl-sn-glycerol 3-phosphate) by esterifying an acyl-group to the sn-2 position of the glycerol backbone. Next, magnesium-dependent phosphatidate phosphatase catalyzes the conversion of phosphatidic acid into diacylglycerol. Last, the enzyme diacylglycerol O-acyltransferase synthesizes triacylglycerol from diacylglycerol and a fatty acyl-CoA.

## Reactions and transport
1. NADH + Dihydroxyacetone phosphate + Hydrogen Ion => NAD + Glycerol 3-phosphate; catalysed by Glycerol-3-phosphate dehydrogenase [NAD(+)], cytoplasmic (Gpd1l)
2. Isotetracosanoyl-CoA + Glycerol 3-phosphate => Coenzyme A + LPA(i-24:0/0:0); catalysed by Glycerol-3-phosphate acyltransferase 2, mitochondrial (Gpat2)
3. Transport: LPA(i-24:0/0:0) [Mitochondrial Outer Membrane] => LPA(i-24:0/0:0) [Endoplasmic Reticulum Membrane]
4. Stearoyl-CoA + LPA(i-24:0/0:0) => Coenzyme A + PA(i-24:0/18:0); catalysed by 1-acylglycerol-3-phosphate O-acyltransferase 1
5. Water + PA(i-24:0/18:0) => DG(i-24:0/18:0/0:0) + Phosphate; catalysed by Lipin 2
6. Anteisotridecanoyl-CoA + DG(i-24:0/18:0/0:0) => Coenzyme A + TG(i-24:0/18:0/a-13:0); catalysed by Diacylglycerol O-acyltransferase (Dgat1)

## Linked pathways
Glycolysis via Dihydroxyacetone phosphate

## Proteins
Glycerol-3-phosphate dehydrogenase [NAD(+)] (Gpd1l, D3ZAP9); Glycerol-3-phosphate acyltransferase 2, mitochondrial (Gpat2, D3ZI76); 1-acylglycerol-3-phosphate O-acyltransferase 1; Lipin 2; Diacylglycerol O-acyltransferase 1 (Dgat1, Q9ERM3)

## Metabolites
Anteisotridecanoyl-CoA; Coenzyme A; DG(i-24:0/18:0/0:0); Dihydroxyacetone phosphate; Glycerol 3-phosphate; Hydrogen Ion; Isotetracosanoyl-CoA; LPA(i-24:0/0:0); NAD; NADH; PA(i-24:0/18:0); Phosphate; Stearoyl-CoA; TG(i-24:0/18:0/a-13:0); Water

Pathway: De Novo Triacylglycerol Biosynthesis TG(i-24:0/18:0/a-13:0) (SMP0108079, PW109120)